One subsystem of Flavobacterium_sp_S21_bc17_testmultiplegenomes (TheMEMOLab/SalmonMicrobialGenomeAtlas_SMGA), a genome-scale metabolic model of an organism or community that the file does not name: 11 reactions and 12 genes.
The model file names no subsystems; reactions are grouped by the subsystem or pathway that their identifiers have in BiGG, VMH, KEGG or MetaCyc, so a group may be only a fragment of its pathway.

- H2O + NADP+ + L Saccharopine <=> H+ + L-Glutamate + NADPH + L 2 Aminoadipate 6 semialdehyde in the cytosol. N6 L 1 3 Dicarboxypropyl L lysine NADP plus oxidoreductase (EC 1.5.1.10), encoded by Flavobacterium_sp._S21_bc17__testmultiplegenomes.RAST.CDS.160 or Flavobacterium_sp._S21_bc17__testmultiplegenomes.RAST.CDS.161.
- LL-2,6-Diaminoheptanedioate <=> 26dap_M in the cytosol. LL 2 6 Diaminoheptanedioate 2 epimerase (EC 5.1.1.7), encoded by Flavobacterium_sp._S21_bc17__testmultiplegenomes.RAST.CDS.2940.
- H+ + 26dap_M => CO2 + L-Lysine in the cytosol. meso 2 6 diaminoheptanedioate carboxy lyase L lysine forming (EC 4.1.1.20), encoded by Flavobacterium_sp._S21_bc17__testmultiplegenomes.RAST.CDS.904.
- ATP + 26dap_M + UDP-N-acetylmuramoyl-L-alanyl-D-glutamate => H+ + ADP + Phosphate + UDP-N-acetylmuramoyl-L-alanyl-D-gamma-glutamyl-meso-2,6-diaminopimelate in the cytosol. UDP N acetylmuramoyl L alanyl D glutamate L meso 2 6 diaminoheptanedioate gamma ligase ADP forming (EC 6.3.2.13), encoded by Flavobacterium_sp._S21_bc17__testmultiplegenomes.RAST.CDS.3123.
- ATP + D-Alanyl-D-alanine + UDP-N-acetylmuramoyl-L-alanyl-D-gamma-glutamyl-meso-2,6-diaminopimelate => H+ + ADP + Phosphate + UDP-N-acetylmuramoyl-L-alanyl-D-glutamyl-meso-2,6-diaminopimeloyl-D-alanyl-D-alanine in the cytosol. UDP N acetylmuramoyl L alanyl D glutamyl meso 2 6 diaminoheptanedioate D alanyl D alanine ligaseADP forming (EC 6.3.2.10, 6.3.2.15), encoded by Flavobacterium_sp._S21_bc17__testmultiplegenomes.RAST.CDS.57 or Flavobacterium_sp._S21_bc17__testmultiplegenomes.RAST.CDS.58 or Flavobacterium_sp._S21_bc17__testmultiplegenomes.RAST.CDS.333 or Flavobacterium_sp._S21_bc17__testmultiplegenomes.RAST.CDS.334.
- l2a6o => H2O + H+ + 2,3,4,5-Tetrahydrodipicolinate in the cytosol. R04336 (EC 3.5.99.-), encoded by unknown gene.
- NADP+ + 2,3,4,5-Tetrahydrodipicolinate <=> H+ + NADPH + 2,3-Dihydrodipicolinate in the cytosol. 2 3 4 5 Tetrahydrodipicolinate NADP plus oxidoreductase (EC 1.3.1.26), encoded by Flavobacterium_sp._S21_bc17__testmultiplegenomes.RAST.CDS.661.
- H2O + NAD+ + 2,3,4,5-Tetrahydrodipicolinate <=> H+ + NADH + 2,3-Dihydrodipicolinate in the cytosol. 2 3 4 5 tetrahydrodipicolinate NAD plus 4 oxidoreductase (EC 1.17.1.8), encoded by Flavobacterium_sp._S21_bc17__testmultiplegenomes.RAST.CDS.661.
- H2O + NADP+ + 2,3,4,5-Tetrahydrodipicolinate <=> H+ + NADPH + 2,3-Dihydrodipicolinate in the cytosol. 2 3 4 5 tetrahydrodipicolinate NADP plus 4 oxidoreductase, encoded by Flavobacterium_sp._S21_bc17__testmultiplegenomes.RAST.CDS.661.
- Pyruvate + L-Aspartate 4-semialdehyde <=> H2O + H+ + 2,3-Dihydrodipicolinate in the cytosol. L aspartate 4 semialdehyde hydro lyase adding pyruvate and cyclizing 2S 4S 4 hydroxy 2 3 4 5 tetrahydrodipicolinate forming (EC 4.3.3.7), encoded by Flavobacterium_sp._S21_bc17__testmultiplegenomes.RAST.CDS.2455.
- H2O + Succinyl-CoA + 2,3,4,5-Tetrahydrodipicolinate => CoA + N-Succinyl-2-L-amino-6-oxoheptanedioate in the cytosol. Succinyl CoA 2 3 4 5 tetrahydropyridine 2 6 dicarboxylate N succinyltransferase (EC 2.3.1.117), encoded by Flavobacterium_sp._S21_bc17__testmultiplegenomes.RAST.CDS.2594.

Subsystem: Lysine biosynthesis